KBase model GCF_001908775.1: Pentose phosphate pathway
Organism: Xanthomonas hortorum pv. gardneri
13 reactions and 15 genes.
The model file names no subsystems; reactions are grouped by the subsystem or pathway that their identifiers have in BiGG, VMH, KEGG or MetaCyc, so a group may be only a fragment of its pathway.

reaction | equation | compartment | EC | gene rule | PMID
rxn01123_c0: ATP:2-dehydro-3-deoxy-D-gluconate 6-phosphotransferase | ATP + 2-keto-3-deoxygluconate <=> ADP + H+ + 2-Keto-3-deoxy-6-phosphogluconate | cytosol | 2.7.1.178, 2.7.1.45 | BI317_RS01020 | -
rxn03884_c0: 2-dehydro-3-deoxy-D-gluconate-6-phosphate D-glyceraldehyde-3-phosphate-lyase | 2-Keto-3-deoxy-6-phosphogluconate <=> Pyruvate + Glyceraldehyde3-phosphate | cytosol | 4.1.2.-, 4.1.2.14 | BI317_RS11950 | -
rxn01333_c0: sedoheptulose-7-phosphate:D-glyceraldehyde-3-phosphate glyceronetransferase | Glyceraldehyde3-phosphate + Sedoheptulose7-phosphate <=> D-fructose-6-phosphate + D-Erythrose4-phosphate | cytosol | 2.2.1.2 | BI317_RS05340 | -
rxn01200_c0: Sedoheptulose-7-phosphate:D-glyceraldehyde-3-phosphate glycolaldehyde transferase | Glyceraldehyde3-phosphate + Sedoheptulose7-phosphate <=> ribose-5-phosphate + D-Xylulose5-phosphate | cytosol | 2.2.1.1 | BI317_RS18955 | -
rxn00777_c0: D-ribose-5-phosphate aldose-ketose-isomerase | ribose-5-phosphate <=> D-Ribulose5-phosphate | cytosol | 5.3.1.6 | BI317_RS19150 | -
rxn01116_c0: D-Ribulose-5-phosphate 3-epimerase | D-Ribulose5-phosphate <=> D-Xylulose5-phosphate | cytosol | 5.1.3.1 | BI317_RS21565 | -
rxn00770_c0: ATP:D-ribose-5-phosphate diphosphotransferase | ATP + ribose-5-phosphate <=> AMP + H+ + PRPP | cytosol | 2.7.6.1 | BI317_RS05545 | -
rxn01975_c0: beta-D-Glucose-6-phosphate:NADP+ 1-oxoreductase | NADP + beta-D-Glucose 6-phosphate <=> NADPH + H+ + 6-phospho-D-glucono-1-5-lactone | cytosol | 1.1.1.49 | BI317_RS11970 and BI317_RS02235 | -
rxn01476_c0: 6-Phospho-D-glucono-1,5-lactone lactonohydrolase | H2O + 6-phospho-D-glucono-1-5-lactone => H+ + 6-Phospho-D-gluconate | cytosol | 3.1.1.31 | BI317_RS11960 | -
rxn01477_c0: 6-Phospho-D-gluconate hydro-lyase(2-dehydro-3-deoxy-6-phospho-D-gluconate-forming) | 6-Phospho-D-gluconate => H2O + 2-Keto-3-deoxy-6-phosphogluconate | cytosol | 4.2.1.12 | BI317_RS11955 | -
rxn01115_c0: 6-Phospho-D-gluconate:NADP+ 2-oxidoreductase (decarboxylating) | NADP + 6-Phospho-D-gluconate => NADPH + CO2 + D-Ribulose5-phosphate | cytosol | 1.1.1.351, 1.1.1.44 | BI317_RS20075 | -
rxn01275_c0: ATP:D-Gluconate 6-phosphotransferase | ATP + GLCN <=> ADP + H+ + 6-Phospho-D-gluconate | cytosol | 2.7.1.12 | BI317_RS01720 | -
rxn01107_c0: D-Glucono-1,5-lactone lactonohydrolase | H2O + Gluconolactone => H+ + GLCN | cytosol | 3.1.1.17 | BI317_RS05260 and BI317_RS01510 | -